One subsystem of The Consensus Genome-Scale Metabolic Model of Yeast (hongzhonglu/digital_cell_course), a genome-scale metabolic model of Saccharomyces cerevisiae S288C: 14 reactions and 21 genes.

reaction | equation | compartment | EC | gene rule | PMID
alpha-glucosidase | H2O + maltose -> 2 D-glucose | cytoplasm | 3.2.1.10, 3.2.1.20 | MAL32 [YBR299W] or IMA1 [YGR287C] or MAL12 [YGR292W] or IMA3 [YIL172C] or IMA5 [YJL216C] or IMA4 [YJL221C] | -
hexokinase (D-glucose:ATP) | ATP + D-glucose -> ADP + D-glucose 6-phosphate + H+ | cytoplasm | 2.7.1.1, 2.7.1.2 | NGK1 [YLR446W] or GLK1 [YCL040W] or HXK1 [YFR053C] or HXK2 [YGL253W] | 6394965
phosphoglucomutase | D-glucose 6-phosphate <-> D-glucose 1-phosphate | cytoplasm | 5.4.2.2 | PGM2 [YMR105C] or PGM1 [YKL127W] | 18042468, 8119301
UDPglucose--hexose-1-phosphate uridylyltransferase | alpha-D-galactose 1-phosphate + UDP-D-glucose <-> D-glucose 1-phosphate + UDP-D-galactose | cytoplasm | 2.7.7.12 | GAL7 [YBR018C] | -
UTP-glucose-1-phosphate uridylyltransferase | D-glucose 1-phosphate + H+ + UTP <-> diphosphate + UDP-D-glucose | cytoplasm | 2.7.7.9 | YHL012W or UGP1 [YKL035W] | 7588797
UDPglucose 4-epimerase | UDP-D-glucose <-> UDP-D-galactose | cytoplasm | 5.1.3.2, 5.1.3.3 | GAL10 [YBR019C] | -
galactokinase | ATP + D-galactose -> ADP + alpha-D-galactose 1-phosphate + H+ | cytoplasm | 2.7.1.6 | GAL1 [YBR020W] | -
galactose-1-phosphate uridylyltransferase | alpha-D-galactose 1-phosphate + H+ + UTP -> diphosphate + UDP-D-galactose | cytoplasm | 2.7.7.12 | GAL7 [YBR018C] | -
hexokinase (D-fructose:ATP) | ATP + D-fructose -> ADP + D-fructose 6-phosphate + H+ | cytoplasm | 2.7.1.1 | NGK1 [YLR446W] or HXK1 [YFR053C] or HXK2 [YGL253W] | -
phosphofructokinase | ATP + D-fructose 6-phosphate -> ADP + D-fructose 1,6-bisphosphate + H+ | cytoplasm | 2.7.1.11 | PFK2 [YMR205C] or (PFK1 [YGR240C] and PFK2 [YMR205C]) | 3007939
hexokinase (D-mannose:ATP) | ATP + D-mannose -> ADP + D-mannose 6-phosphate + H+ | cytoplasm | 2.7.1.1 | NGK1 [YLR446W] or HXK1 [YFR053C] or HXK2 [YGL253W] | -
phosphofructokinase (s7p) | ATP + sedoheptulose 7-phosphate -> ADP + H+ + sedoheptulose 1,7-bisphosphate | cytoplasm | 2.7.1.11 | PFK2 [YMR205C] or (PFK1 [YGR240C] and PFK2 [YMR205C]) | -
phosphopentomutase | alpha-D-ribose 1-phosphate(2-) <-> ribose-5-phosphate | cytoplasm | 5.4.2.2, 5.4.2.7 | PGM1 [YKL127W] or PGM2 [YMR105C] or PRM15 [YMR278W] | -
sucrose hydrolyzing enxyme | H2O + sucrose -> D-fructose + D-glucose | extracellular | 3.2.1.26 | SUC2 [YIL162W] | -

Subsystem: Galactose metabolism